AGORA2 Pseudomonas putida LS46: Beta-alanine metabolism
Organism: Pseudomonas putida LS46
5 reactions and 14 genes.
Reactions are grouped by the subsystem they have in other AGORA2 strains.

1. Aminobutyraldehyde Dehydrogenase (ABUTD), EC 1.2.1.-, 1.2.1.19, 1.2.1.3
   4-Aminobutanal + H2O + NAD+ → 4-Aminobutanoate + 2 H+ + NADH  (cytoplasm)
   Genes: PPUTLS46_RS17330 or PPUTLS46_RS05060 or PPUTLS46_RS02735 or PPUTLS46_RS25905 or PPUTLS46_RS10995 or PPUTLS46_RS23355 or PPUTLS46_RS01370 or PPUTLS46_RS19075 or PPUTLS46_RS25720 or PPUTLS46_RS14205

2. 4-Aminobutyraldehyde:nad[c]+ oxidoreductase (ABUTR), EC 1.2.1.3
   4-Aminobutanal + H2O + NADP+ ⇌ 4-Aminobutanoate + 2 H+ + NADPH  (cytoplasm)
   Genes: PPUTLS46_RS19075 or PPUTLS46_RS25720 or PPUTLS46_RS01370 or PPUTLS46_RS02735 or PPUTLS46_RS05060 or PPUTLS46_RS17330 or PPUTLS46_RS23355 or PPUTLS46_RS10995 or PPUTLS46_RS25905

3. Aspartate 1-Decarboxylase (ASP1DC), EC 4.1.1.11, 4.1.1.15
   L-aspartate + H+ → beta-alanine + CO2  (cytoplasm)

4. B-alanine-pyruvate aminotransferase (APATr), EC 2.6.1.18
   beta-alanine + Pyruvate ⇌ L-alanine + 3-oxopropanoate  (cytoplasm)
   Genes: PPUTLS46_RS17940 or PPUTLS46_RS23100 or PPUTLS46_RS04640 or PPUTLS46_RS10990

5. Beta-Aminopropion Aldehyde:NAD+ Oxidoreductase (BAMPPALDOX)
   beta-Aminopropion aldehyde + H2O + NAD+ → beta-alanine + 2 H+ + NADH  (cytoplasm)
   Genes: PPUTLS46_RS25720 or PPUTLS46_RS19075 or PPUTLS46_RS01370 or PPUTLS46_RS02735 or PPUTLS46_RS05060 or PPUTLS46_RS17330 or PPUTLS46_RS23355 or PPUTLS46_RS25905 or PPUTLS46_RS10995

Genes: PPUTLS46_RS17330, PPUTLS46_RS05060, PPUTLS46_RS02735, PPUTLS46_RS25905, PPUTLS46_RS10995, PPUTLS46_RS23355, PPUTLS46_RS01370, PPUTLS46_RS19075, PPUTLS46_RS25720, PPUTLS46_RS14205, PPUTLS46_RS17940, PPUTLS46_RS23100, PPUTLS46_RS04640, PPUTLS46_RS10990